One subsystem of AGORA2 Bacillus cereus VD154, a genome-scale metabolic model of Bacillus cereus VD154, version 2.01: 3 reactions and 3 genes.

1. 2-Isopentenyl-diphosphate:ATP delta2-isopentenyltransferase
   ATP + Dimethylallyl diphosphate + proton <=> Isopentenyladenosine-5-triphosphate + Diphosphate  (cytosol)
   Genes: WP_002164656.1 or IK5_RS29080

2. 2-Isopentenyl-diphosphate:ADP delta2-isopentenyltransferase
   ADP + Dimethylallyl diphosphate + proton <=> Isopnetenyladenosine-5-diphosphate + Diphosphate  (cytosol)
   Genes: IK5_RS29080 or WP_002164656.1

3. Thiazole tautomerase (TenI)
   2-[(2R,5Z)-2-Carboxy-4-methylthiazol-5(2H)-ylidene]ethyl phosphate <=> 4-Methyl-5-[2-(phosphonooxy)ethyl]-1,3-thiazole-2-carboxylate  (cytosol)
   Genes: 1053238.3.3259_3.peg

Genes: WP_002164656.1, IK5_RS29080, 1053238.3.3259_3.peg

Subsystem: Zeatin biosynthesis